Beta-alanine metabolism in Lactobacillus crispatus FB049 03
Subsystem of AGORA2 Lactobacillus crispatus FB049 03, a genome-scale metabolic model of Lactobacillus crispatus FB049 03, version 2.01. It holds 6 reactions and 10 genes.
Reactions are grouped by the subsystem they have in other AGORA2 strains.

- 4-Aminobutanal + H2O + NAD+ => 4-Aminobutanoate + 2 H+ + NADH in the cytoplasm. Aminobutyraldehyde Dehydrogenase (EC 1.2.1.-, 1.2.1.19, 1.2.1.3), encoded by WP_005728592.1 or HMPREF9250_RS00400 or WP_005728103.1. Rhea 19108; KEGG R02549; MetaNetX MNXR95191.
- 4-Aminobutanal + H2O + NADP+ <=> 4-Aminobutanoate + 2 H+ + NADPH in the cytoplasm. 4-Aminobutyraldehyde:nad[c]+ oxidoreductase (EC 1.2.1.3), encoded by WP_005728592.1. MetaNetX MNXR14923.
- Anserine + H2O <=> 3-Methylhistidine + beta-alanine in the cytoplasm. beta-Alanyl-N(pai)-methyl-L-histidine hydrolase, encoded by HMPREF9250_RS02540.
- beta-Alanopine + H2O + NAD+ <=> beta-alanine + H+ + NADH + Pyruvate in the cytoplasm. N-(D-1-carboxyethyl)-beta-alanine:NAD+ oxidoreductase(beta-alanine-forming), encoded by HMPREF9250_RS05985 or WP_005720144.1.
- H2O + N-Acetyl-beta-alanine <=> Acetate + beta-alanine in the cytoplasm. N-Acetyl-beta-alanine amidohydrolase, encoded by WP_005729026.1 or WP_005729208.1 or HMPREF9250_RS07855 or HMPREF9250_RS10370.
- beta-Aminopropion aldehyde + H2O + NAD+ => beta-alanine + 2 H+ + NADH in the cytoplasm. Beta-Aminopropion Aldehyde:NAD+ Oxidoreductase, encoded by WP_005728592.1. MetaNetX MNXR95891.